Pathway: Arginine and proline metabolism - Halomonas sp. H5
KEGG pathway hphz00330
Organism: Halomonas sp. H5 (Prokaryotes > Bacteria > other Gammaproteobacteria > Halomonas)
Genes are placed on KEGG's reference pathway by orthology. The organism may not use every step.
Only part of this genome's gene assignments is listed here.
Class: Metabolism > Amino acid metabolism

## Proline degradation, proline => glutamate (module M00970, complete in this genome)
1. L-Proline => (S)-1-Pyrroline-5-carboxylate. L-Proline + Quinone <=> (S)-1-Pyrroline-5-carboxylate + Hydroquinone (R01253, EC 1.5.5.2). Catalysed by RHH-type transcriptional regulator, proline utilization regulon repressor / proline dehydrogenase / delta 1-pyrroline-5-carboxylate dehydrogenase: putA (ACQ1W9_05945), putA (ACQ1W9_16425).
2. (S)-1-Pyrroline-5-carboxylate <=> L-Glutamate 5-semialdehyde. L-Glutamate 5-semialdehyde <=> (S)-1-Pyrroline-5-carboxylate + H2O (R03314). Non-enzymatic.
3. L-Glutamate 5-semialdehyde => L-Glutamate. L-Glutamate 5-semialdehyde + NADP+ + H2O <=> L-Glutamate + NADPH + H+ (R13148, EC 1.2.1.88). Catalysed by RHH-type transcriptional regulator, proline utilization regulon repressor / proline dehydrogenase / delta 1-pyrroline-5-carboxylate dehydrogenase: putA.

## Further reactions
- N2-Succinyl-L-arginine => N2-Succinyl-L-ornithine. N2-Succinyl-L-arginine + 2 H2O <=> N2-Succinyl-L-ornithine + CO2 + 2 Ammonia (R04189, EC 3.5.3.23). Catalysed by succinylarginine dihydrolase: astB (ACQ1W9_03595).
- N-Succinyl-L-glutamate 5-semialdehyde => N-Succinyl-L-glutamate. N-Succinyl-L-glutamate 5-semialdehyde + NAD+ + H2O <=> N-Succinyl-L-glutamate + NADH + H+ (R05049, EC 1.2.1.71). Catalysed by succinylglutamic semialdehyde dehydrogenase: astD (ACQ1W9_03590).
- L-Glutamate => L-Glutamyl 5-phosphate. ATP + L-Glutamate <=> ADP + L-Glutamyl 5-phosphate (R00239, EC 2.7.2.11). Catalysed by glutamate 5-kinase: proB (ACQ1W9_17920).
- Agmatine => N-Carbamoylputrescine. Agmatine + H2O <=> N-Carbamoylputrescine + Ammonia (R01416, EC 3.5.3.12). Catalysed by agmatine deiminase: aguA (ACQ1W9_02785).
- L-Glutamate 5-semialdehyde => L-Glutamate. L-Glutamate 5-semialdehyde + NAD+ + H2O <=> L-Glutamate + NADH + H+ (R00245, EC 1.2.1.88). Catalysed by RHH-type transcriptional regulator, proline utilization regulon repressor / proline dehydrogenase / delta 1-pyrroline-5-carboxylate dehydrogenase: putA.
- (S)-1-Pyrroline-5-carboxylate => L-Glutamate. (S)-1-Pyrroline-5-carboxylate + NAD+ + 2 H2O <=> L-Glutamate + NADH + H+ (R00707, EC 1.2.1.88). Catalysed by RHH-type transcriptional regulator, proline utilization regulon repressor / proline dehydrogenase / delta 1-pyrroline-5-carboxylate dehydrogenase: putA.
- L-4-Hydroxyglutamate semialdehyde => L-erythro-4-Hydroxyglutamate. L-erythro-4-Hydroxyglutamate + NADH + H+ <=> L-4-Hydroxyglutamate semialdehyde + NAD+ + H2O (R05051, EC 1.2.1.88). Catalysed by RHH-type transcriptional regulator, proline utilization regulon repressor / proline dehydrogenase / delta 1-pyrroline-5-carboxylate dehydrogenase: putA.
- L-1-Pyrroline-3-hydroxy-5-carboxylate => L-erythro-4-Hydroxyglutamate. L-1-Pyrroline-3-hydroxy-5-carboxylate + NAD+ + 2 H2O <=> L-erythro-4-Hydroxyglutamate + NADH + H+ (R04444, EC 1.2.1.88). Catalysed by RHH-type transcriptional regulator, proline utilization regulon repressor / proline dehydrogenase / delta 1-pyrroline-5-carboxylate dehydrogenase: putA.
- L-1-Pyrroline-3-hydroxy-5-carboxylate => L-erythro-4-Hydroxyglutamate. L-1-Pyrroline-3-hydroxy-5-carboxylate + NADP+ + 2 H2O <=> L-erythro-4-Hydroxyglutamate + NADPH + H+ (R04445, EC 1.2.1.88). Catalysed by RHH-type transcriptional regulator, proline utilization regulon repressor / proline dehydrogenase / delta 1-pyrroline-5-carboxylate dehydrogenase: putA.

## Modules complete in this genome
- Proline degradation, proline => glutamate (M00970)
